Glycosylphosphatidylinositol (gpi)-anchor biosynthesis in Saccharomyces cerevisiae S288C
Subsystem of The Consensus Genome-Scale Metabolic Model of Yeast (hongzhonglu/digital_cell_course), a genome-scale metabolic model of Saccharomyces cerevisiae S288C. It holds 8 reactions and 10 genes.

- 6-(N-acetyl-alpha-D-glucosaminyl)-1-phosphatidyl-1D-myo-inositol + H2O <-> 6-(alpha-D-glucosaminyl)-1-phosphatidyl-1D-myo-inositol + acetate + H+ in the endoplasmic reticulum. GPI-anchor assembly, step 2 (EC 3.5.1.89), encoded by GPI12. PMID 10085243. alternative MetaNetX ID MNXR95258 (PR #220) | KEGG ID curated (PR #220)
- 6-(alpha-D-glucosaminyl)-1-phosphatidyl-1D-myo-inositol + palmitoyl-CoA <-> 6-(alpha-D-glucosaminyl)-O-acyl-1-phosphatidyl-1D-myo-inositol + CoA in the endoplasmic reticulum. acylation of GPI inositol at 2 position, GPI-anchor assembly, step 3 (EC 2.3.-.-), encoded by GWT1. PMID 12714589.
- 6-(alpha-D-glucosaminyl)-O-acyl-1-phosphatidyl-1D-myo-inositol + dolichyl D-mannosyl phosphate <-> 6-O-[alpha-D-mannosyl-(1->4)-alpha-D-glucosaminyl]-O-acyl-1-phosphatidyl-1D-myo-inositol + dolichyl phosphate in the endoplasmic reticulum. GPI-anchor assembly, step 5 (EC 2.4.1.-), encoded by PBN1 and GPI14. PMID 11102867.
- 6-O-[alpha-D-mannosyl-(1->4)-alpha-D-glucosaminyl]-O-acyl-1-phosphatidyl-1D-myo-inositol + phosphatidylethanolamine backbone <-> 6-O-{2-O-[(2-aminoethyl)phosphoryl]-alpha-D-mannosyl-(1->4)-alpha-D-glucosaminyl}-O-acyl-1-phosphatidyl-1D-myo-inositol in the endoplasmic reticulum. GPI-anchor assembly, step 6 (EC 2.-.-.-), encoded by MCD4. PMID 11102867.
- 6-O-{2-O-[(2-aminoethyl)phosphoryl]-alpha-D-mannosyl-(1->4)-alpha-D-glucosaminyl}-O-acyl-1-phosphatidyl-1D-myo-inositol + dolichyl D-mannosyl phosphate <-> 6-O-{alpha-D-mannosyl-(1->6)-2-O-[(2-aminoethyl)phosphoryl]-alpha-D-mannosyl-(1->4)-alpha-D-glucosaminyl}-O-acyl-1-phosphatidyl-1D-myo-inositol + dolichyl phosphate in the endoplasmic reticulum. GPI-anchor assembly, step 7 (EC 2.4.1.-), encoded by GPI18. PMID 15623507.
- 6-O-{alpha-D-mannosyl-(1->6)-2-O-[(2-aminoethyl)phosphoryl]-alpha-D-mannosyl-(1->4)-alpha-D-glucosaminyl}-O-acyl-1-phosphatidyl-1D-myo-inositol + dolichyl D-mannosyl phosphate <-> 6-O-{alpha-D-mannosyl-(1->2)-alpha-D-mannosyl-(1->6)-2-O-[(2-aminoethyl)phosphoryl]-alpha-D-mannosyl-(1->4)-alpha-D-glucosaminyl}-O-acyl-1-phosphatidyl-1D-myo-inositol in the endoplasmic reticulum. GPI-anchor assembly, step 8 (EC 2.4.1.-), encoded by GPI10. PMID 11102867.
- 6-O-{alpha-D-mannosyl-(1->2)-alpha-D-mannosyl-(1->6)-2-O-[(2-aminoethyl)phosphoryl]-alpha-D-mannosyl-(1->4)-alpha-D-glucosaminyl}-O-acyl-1-phosphatidyl-1D-myo-inositol + phosphatidylethanolamine backbone <-> 6-[6-(2-aminoethylphosphoryl)-alpha-mannosyl-(1->6)-2-(2-aminoethylphosphoryl)-alpha-mannosyl-(1->6)-alpha-2-(2-aminoethylphosphoryl)mannosyl-(1->4)-alpha-glucosaminyl]-O-acyl-1-phosphatidyl-1D-myo-inositol + diglyceride backbone in the endoplasmic reticulum. GPI-anchor assembly, step 9 (EC 2.-.-.-), encoded by GPI11 or GPI13. PMID 10793139.
- dolichyl D-mannosyl phosphate + G00149 <-> dolichyl phosphate + H+ + G00140 in the endoplasmic reticulum. GPI mannosyltransferase 4 (EC 2.4.1.-) (GPI mannosyltransferase IV) (GPI-MT-IV), encoded by SMP3. added after new annotation (PR #142)